A KEGG organism pathway
Organism: Microbulbifer sp. SH-1 (Prokaryotes > Bacteria > other Gammaproteobacteria > Microbulbifer)
The steps and any description are KEGG's general ones. This genome's genes are matched to them by orthology.
Only part of this genome's gene assignments is listed here.

## Reactions
- Links L-Aspartate 4-semialdehyde and L-2,4-Diaminobutanoate. L-Glutamate + L-Aspartate 4-semialdehyde <=> 2-Oxoglutarate + L-2,4-Diaminobutanoate (R06977, EC 2.6.1.76). Catalysed by diaminobutyrate-2-oxoglutarate transaminase: ectB (GNX18_10395).

This pathway is Biosynthesis of various siderophores - Microbulbifer sp. SH-1.
KEGG pathway micl00975
Class: Metabolism > Biosynthesis of other secondary metabolites
